Path2Models BMID000000142270: Glutathione metabolism
Organism: Mycoplasma gallisepticum NY01_2001.047-5-1P
2 reactions and 1 gene.
The model assigns no subsystems; reactions are grouped by the KEGG pathway of their KEGG reaction, so a group may be only a fragment of its pathway. Arrows are two-way because the pipeline did not curate directions.

1. L-cysteinylglycine dipeptidase (MNXR718_i), EC 3.4.11.1, 3.4.11.2, 3.4.11.23, 3.4.13.-, 3.4.13.18, 3.4.13.3
   H2O + L-cysteinylglycine ⇌ glycine + L-cysteine zwitterion  (intracellular)
   Genes: HFMG01NYA_3482

2. R04951 (MNXR15854_i), EC 3.4.11.1, 3.4.11.2, 3.4.11.23, 3.4.13.-
   H2O + R-S-Cysteinylglycine ⇌ S-alkyl-L-cysteine + glycine  (intracellular)
   Genes: HFMG01NYA_3482